SRR9220335.asm1 (Gibbons-Lab/2021_microbiome_course_data): Glyoxylate Metabolism
Organism: an organism or community that the file does not name
7 reactions and 11 genes.
The model file names no subsystems; reactions are grouped by the subsystem or pathway that their identifiers have in BiGG, VMH, KEGG or MetaCyc, so a group may be only a fragment of its pathway.

- L 4 Hydroxyglutamate semialdehyde + H2O + NAD+ ⇌ L erythro 4 Hydroxyglutamate + 2 H+ + NADH in the cytosol. 4HGLSD (EC 1.2.1.88), encoded by k141_254_139.
- Dehydroglycine + H2O + H+ → Glyoxylate + Ammonium in the cytosol. Dehydroglycine Hydratase, spontaneous (no gene).
- 2 Glyoxylate + H+ → 2-Hydroxy-3-oxopropanoate + CO2 in the cytosol. Glyoxalate carboligase (EC 4.1.1.47), encoded by k141_51_8 or k141_73_18.
- Glyoxylate + H+ + NADH → Glycolate + NAD+ in the cytosol. Glycolate dehydrogenase (NAD) (EC 1.1.1.26, 1.1.1.29, 1.1.1.79), encoded by k141_104_19 or k141_254_128 or k141_258_44 or (k141_58_8 and k141_58_9) or (k141_58_7 and k141_58_8 and k141_58_9).
- Glyoxylate + H+ + NADPH → Glycolate + NADP+ in the cytosol. Glycolate dehydrogenase (NADP) (EC 1.1.1.79), encoded by k141_104_19 or k141_254_128.
- ATP + (R)-Glycerate → 3-Phospho-D-glycerate + ADP + H+ in the cytosol. Glycerate kinase (EC 2.7.1.31), encoded by k141_258_43 or k141_73_24.
- ATP + CoA + Oxalate ⇌ AMP + Oxalyl-CoA + Diphosphate in the cytosol. OXACOAL (EC 6.2.1.8), no gene assigned.

Genes: k141_254_139, k141_51_8, k141_73_18, k141_258_43, k141_73_24, k141_104_19, k141_254_128, k141_258_44, k141_58_8, k141_58_9, k141_58_7